One subsystem of NausubeliERTm6 (maureencarey/paradigm), a genome-scale metabolic model of an organism or community that the file does not name: 60 reactions and 11 genes.
The model file names no subsystems; reactions are grouped by the subsystem or pathway that their identifiers have in BiGG, VMH, KEGG or MetaCyc, so a group may be only a fragment of its pathway.

- ATP [cytoplasm] + H2O [cytoplasm] + Molybdate [extracellular] -> ADP [cytoplasm] + H+ [cytoplasm] + Molybdate [cytoplasm] + Phosphate [cytoplasm]. Molybdate transport via ABC system (EC 3.6.3.29), encoded by NESG_01668-t26_1-p1.
- ATP [cytoplasm] + H2O [cytoplasm] + Sulfate [extracellular] -> ADP [cytoplasm] + H+ [cytoplasm] + Phosphate [cytoplasm] + Sulfate [cytoplasm]. Sulfate transport via ABC system (EC 3.6.3.25), encoded by NESG_01569-t26_1-p1 or NESG_01668-t26_1-p1.
- ATP [cytoplasm] + H2O [cytoplasm] + D-Xylose [extracellular] -> ADP [cytoplasm] + H+ [cytoplasm] + Phosphate [cytoplasm] + D-Xylose [cytoplasm]. D-xylose transport via ABC system, encoded by NESG_01668-t26_1-p1.
- ATP [cytoplasm] + H2O [cytoplasm] + Thiosulfate [extracellular] -> ADP [cytoplasm] + H+ [cytoplasm] + Phosphate [cytoplasm] + Thiosulfate [cytoplasm]. Thiosulfate transport via ABC system (EC 3.6.3.25), encoded by NESG_01569-t26_1-p1 or NESG_01668-t26_1-p1.
- ATP [cytoplasm] + H2O [cytoplasm] + Xylobiose [extracellular] -> ADP [cytoplasm] + H+ [cytoplasm] + Phosphate [cytoplasm] + Xylobiose [cytoplasm]. Xylobiose ABC transport, encoded by NESG_01668-t26_1-p1.
- Cadmium [cytoplasm] + H+ [extracellular] + Potassium [extracellular] -> Cadmium [extracellular] + H+ [cytoplasm] + Potassium [cytoplasm]. Cadminum transport out via antiport, encoded by NESG_00662-t26_1-p1.
- ATP [cytoplasm] + Ethanesulfonate [extracellular] + H2O [cytoplasm] -> ADP [cytoplasm] + Ethanesulfonate [cytoplasm] + H+ [cytoplasm] + Phosphate [cytoplasm]. Ethanesulfonate transport via ABC system, encoded by NESG_01569-t26_1-p1.
- ATP [cytoplasm] + H2O [cytoplasm] + Hexanesulfonate [extracellular] -> ADP [cytoplasm] + H+ [cytoplasm] + Hexanesulfonate [cytoplasm] + Phosphate [cytoplasm]. Hexanesulfonate transport via ABC system, encoded by NESG_01569-t26_1-p1.
- L-Cysteate [extracellular] + ATP [cytoplasm] + H2O [cytoplasm] -> L-Cysteate [cytoplasm] + ADP [cytoplasm] + H+ [cytoplasm] + Phosphate [cytoplasm]. Cysteate transport via ABC system, encoded by NESG_01569-t26_1-p1.
- ATP [cytoplasm] + H2O [cytoplasm] + Methanesulfonate [extracellular] -> ADP [cytoplasm] + H+ [cytoplasm] + Methanesulfonate [cytoplasm] + Phosphate [cytoplasm]. Methanesulfonate transport via ABC system, encoded by NESG_01569-t26_1-p1.
- ATP [cytoplasm] + H2O [cytoplasm] + Potassium [extracellular] -> ADP [cytoplasm] + H+ [cytoplasm] + Potassium [cytoplasm] + Phosphate [cytoplasm]. Potassium ABC transporter (EC 3.6.3.10, 3.6.3.12), encoded by NESG_01614-t26_1-p1.
- ATP [cytoplasm] + H2O [cytoplasm] + Phosphate [extracellular] -> ADP [cytoplasm] + H+ [cytoplasm] + 2 Phosphate [cytoplasm]. Phosphate transport via ABC system (EC 3.6.3.27), encoded by NESG_01479-t26_1-p1.
- ATP [cytoplasm] + H2O [cytoplasm] + Spermidine [extracellular] -> ADP [cytoplasm] + H+ [cytoplasm] + Phosphate [cytoplasm] + Spermidine [cytoplasm]. Spermidine transport via ABC system (EC 3.6.3.31), encoded by NESG_01751-t26_1-p1.
- ATP [cytoplasm] + H2O [cytoplasm] + Trehalose [extracellular] -> ADP [cytoplasm] + H+ [cytoplasm] + Phosphate [cytoplasm] + Trehalose [cytoplasm]. Trehalose  transport via ABC system, encoded by NESG_01668-t26_1-p1.
- ATP [cytoplasm] + Iron (Fe3+) [extracellular] + H2O [cytoplasm] -> ADP [cytoplasm] + Iron (Fe3+) [cytoplasm] + H+ [cytoplasm] + Phosphate [cytoplasm]. Iron (III) transport via ABC system (EC 3.6.3.30), encoded by NESG_01668-t26_1-p1 or NESG_02147-t26_1-p1.
- ATP [cytoplasm] + H2O [cytoplasm] + Putrescine [extracellular] -> ADP [cytoplasm] + H+ [cytoplasm] + Phosphate [cytoplasm] + Putrescine [cytoplasm]. Putrescine transport via ABC system (EC 3.6.3.31), encoded by NESG_01751-t26_1-p1.
- ATP [cytoplasm] + H2O [cytoplasm] + Potassium [extracellular] + Sodium [cytoplasm] -> ADP [cytoplasm] + H+ [cytoplasm] + Potassium [cytoplasm] + Sodium [extracellular] + Phosphate [cytoplasm]. Na+/K+ Exchanging ATPase (EC 3.6.3.9), encoded by NESG_01614-t26_1-p1.
- ATP [cytoplasm] + H2O [cytoplasm] + Myo-Inositol [extracellular] -> ADP [cytoplasm] + H+ [cytoplasm] + Myo-Inositol [cytoplasm] + Phosphate [cytoplasm]. Inositol transport in via ABC transport, encoded by NESG_01668-t26_1-p1.
- ATP [cytoplasm] + Calcium [cytoplasm] + H2O [cytoplasm] -> ADP [cytoplasm] + Calcium [extracellular] + H+ [cytoplasm] + Phosphate [cytoplasm]. Calcium efflux  via ABC system (EC 3.6.3.8), encoded by NESG_01614-t26_1-p1.
- ATP [cytoplasm] + Cob II alamin C62H88CoN13O14P [extracellular] + H2O [cytoplasm] -> ADP [cytoplasm] + Cob II alamin C62H88CoN13O14P [cytoplasm] + H+ [cytoplasm] + Phosphate [cytoplasm]. Cobalamin uptake in via ABC transport, encoded by NESG_01668-t26_1-p1.
- ATP [cytoplasm] + Ferrichrome C24H38FeN9O11 [extracellular] + H2O [cytoplasm] -> ADP [cytoplasm] + Ferrichrome C24H38FeN9O11 [cytoplasm] + H+ [cytoplasm] + Phosphate [cytoplasm]. Ferrichrome transport via ABC system, encoded by NESG_01569-t26_1-p1.
- ATP [cytoplasm] + H2O [cytoplasm] + Sulfoacetate [extracellular] -> ADP [cytoplasm] + H+ [cytoplasm] + Phosphate [cytoplasm] + Sulfoacetate [cytoplasm]. Sulfoacetate transport via ABC system, encoded by NESG_01569-t26_1-p1.
- ATP [cytoplasm] + H2O [cytoplasm] + Maltose [extracellular] -> ADP [cytoplasm] + H+ [cytoplasm] + Maltose [cytoplasm] + Phosphate [cytoplasm]. Maltose transport via ABC system (EC 3.6.3.19), encoded by NESG_01668-t26_1-p1.
- ATP [cytoplasm] + H2O [cytoplasm] + D-Ribose [extracellular] -> ADP [cytoplasm] + H+ [cytoplasm] + Phosphate [cytoplasm] + D-Ribose [cytoplasm]. D-ribose transport via ABC system (EC 3.6.3.17), encoded by NESG_01668-t26_1-p1.
- ATP [cytoplasm] + 2 Citrate [extracellular] + Iron (Fe3+) [extracellular] + H2O [cytoplasm] -> ADP [cytoplasm] + 2 Citrate [cytoplasm] + Iron (Fe3+) [cytoplasm] + H+ [cytoplasm] + Phosphate [cytoplasm]. Iron  III  dicitrate transport via ABC system, encoded by NESG_01668-t26_1-p1.
- ATP [cytoplasm] + L-Glutamine [extracellular] + H2O [cytoplasm] -> ADP [cytoplasm] + L-Glutamine [cytoplasm] + H+ [cytoplasm] + Phosphate [cytoplasm]. L-glutamine transport via ABC system (EC 3.6.3.21), encoded by NESG_01668-t26_1-p1 or NESG_02147-t26_1-p1.
- ATP [cytoplasm] + H2O [cytoplasm] + Maltoheptaose [extracellular] -> ADP [cytoplasm] + H+ [cytoplasm] + Maltoheptaose [cytoplasm] + Phosphate [cytoplasm]. MALTHPabc, encoded by NESG_01668-t26_1-p1.
- Co2+ [cytoplasm] -> Co2+ [extracellular]. Cobalt (Co+2) transport via diffusion (extracellular to cytoplasm), encoded by NESG_00736-t26_1-p1.
- ATP [cytoplasm] + H2O [cytoplasm] + Taurine C2H7NO3S [extracellular] -> ADP [cytoplasm] + H+ [cytoplasm] + Phosphate [cytoplasm] + Taurine C2H7NO3S [cytoplasm]. Taurine transport via ABC system (EC 3.6.3.36), encoded by NESG_01569-t26_1-p1.
- ATP [cytoplasm] + H2O [cytoplasm] + MOPS [extracellular] -> ADP [cytoplasm] + H+ [cytoplasm] + MOPS [cytoplasm] + Phosphate [cytoplasm]. MOPS transport via ABC system, encoded by NESG_01569-t26_1-p1.
- ATP [cytoplasm] + Fe2+ [extracellular] + H2O [cytoplasm] -> ADP [cytoplasm] + Fe2+ [cytoplasm] + H+ [cytoplasm] + Phosphate [cytoplasm]. Iron (II) transport via ABC system, encoded by NESG_00412-t26_1-p1 or NESG_01668-t26_1-p1.
- ATP [cytoplasm] + H2O [cytoplasm] + Manganese [extracellular] -> ADP [cytoplasm] + H+ [cytoplasm] + Manganese [cytoplasm] + Phosphate [cytoplasm]. Manganese transport via ABC system (EC 3.6.3.35), encoded by NESG_01479-t26_1-p1 or NESG_01569-t26_1-p1 or NESG_01668-t26_1-p1.
- ATP [cytoplasm] + D-Glucose [extracellular] + H2O [cytoplasm] -> ADP [cytoplasm] + D-Glucose [cytoplasm] + H+ [cytoplasm] + Phosphate [cytoplasm]. D-glucose transport via ABC system (EC 3.6.3.17), encoded by NESG_01668-t26_1-p1.
- ATP [cytoplasm] + H2O [cytoplasm] + H+ [cytoplasm] -> ADP [cytoplasm] + 2 H+ [extracellular] + Phosphate [cytoplasm]. H+-exporting ATPase (EC 3.6.3.6), encoded by NESG_01362-t26_1-p1.
- ATP [cytoplasm] + Cadmium [cytoplasm] + H2O [cytoplasm] -> ADP [cytoplasm] + Cadmium [extracellular] + H+ [cytoplasm] + Phosphate [cytoplasm]. Cadmium transport out via ABC system (EC 3.6.3.46, 3.6.3.3), encoded by NESG_00776-t26_1-p1.
- ATP [cytoplasm] + H2O [cytoplasm] + Xylotriose [extracellular] -> ADP [cytoplasm] + H+ [cytoplasm] + Phosphate [cytoplasm] + Xylotriose [cytoplasm]. Xylotriose ABC transport, encoded by NESG_01668-t26_1-p1.
- ATP [cytoplasm] + H2O [cytoplasm] + Xylan (4 backbone units, 1 glcur side chain) [extracellular] -> ADP [cytoplasm] + H+ [cytoplasm] + Phosphate [cytoplasm] + Xylan (4 backbone units, 1 glcur side chain) [cytoplasm]. Oligo-xylan ABC transport, encoded by NESG_01668-t26_1-p1.
- ATP [cytoplasm] + Butanesulfonate [extracellular] + H2O [cytoplasm] -> ADP [cytoplasm] + Butanesulfonate [cytoplasm] + H+ [cytoplasm] + Phosphate [cytoplasm]. Butanesulfonate transport via ABC system, encoded by NESG_01569-t26_1-p1.
- ATP [cytoplasm] + H2O [cytoplasm] + Isethionate [extracellular] -> ADP [cytoplasm] + H+ [cytoplasm] + Isethionate [cytoplasm] + Phosphate [cytoplasm]. Isethionate transport via ABC system, encoded by NESG_01569-t26_1-p1.
- ATP [cytoplasm] + H2O [cytoplasm] + Maltohexaose [extracellular] -> ADP [cytoplasm] + H+ [cytoplasm] + Maltohexaose [cytoplasm] + Phosphate [cytoplasm]. Maltohexaose transport via ABC system, no gene assigned.
- ATP [cytoplasm] + H2O [cytoplasm] + Bicarbonate [extracellular] -> ADP [cytoplasm] + H+ [cytoplasm] + Bicarbonate [cytoplasm] + Phosphate [cytoplasm]. Bicarbonate transport via ABC, no gene assigned.
- ATP [cytoplasm] + H2O [cytoplasm] + Maltotriose [extracellular] -> ADP [cytoplasm] + H+ [cytoplasm] + Maltotriose [cytoplasm] + Phosphate [cytoplasm]. Maltotriose transport via ABC system (EC 3.6.3), no gene assigned.
- H2O [cytoplasm] + Diphosphate [cytoplasm] -> H+ [extracellular] + 2 Phosphate [cytoplasm]. Pyrophosphate energized proton pump (EC 3.6.1.1), no gene assigned.
- ATP [cytoplasm] + Glycerol 3-phosphate [extracellular] + H2O [cytoplasm] -> ADP [cytoplasm] + Glycerol 3-phosphate [cytoplasm] + H+ [cytoplasm] + Phosphate [cytoplasm]. Sn-Glycerol 3-phosphate transport via ABC system (EC 3.6.3.20), no gene assigned.
- ADP [cytoplasm] + 3 H+ [extracellular] + Phosphate [cytoplasm] -> ATP [cytoplasm] + H2O [cytoplasm] + 2 H+ [cytoplasm]. ATP synthase three protons for one ATP, no gene assigned.
- ATP [cytoplasm] + 2-(beta-D-Glucosyl)-sn-glycerol [extracellular] + H2O [cytoplasm] -> ADP [cytoplasm] + 2-(beta-D-Glucosyl)-sn-glycerol [cytoplasm] + H+ [cytoplasm] + Phosphate [cytoplasm]. Glucosylglycerol ABC transporter (periplasm), encoded by NESG_01668-t26_1-p1.
- protein [cytosol] -> protein [extracellular]. Protein_t, no gene assigned.
- Glycerophosphoserine [extracellular] <-> Glycerophosphoserine [cytoplasm]. g3ps_t, no gene assigned.
- ATP [cytoplasm] + Beta-1,3/1,4-glucan (Barley, n=6, Glc beta1->3,4 Glc) [extracellular] + H2O [cytoplasm] -> ADP [cytoplasm] + Beta-1,3/1,4-glucan (Barley, n=6, Glc beta1->3,4 Glc) [cytoplasm] + H+ [cytoplasm] + Phosphate [cytoplasm]. Glucan transport via ATP transporter, no gene assigned.
- Nitrite [cytoplasm] + Nitrate [extracellular] -> Nitrite [extracellular] + Nitrate [cytoplasm]. Nitrate transport in via nitrite antiport, no gene assigned.
- Magnesium [cytoplasm] -> Magnesium [extracellular]. Magnesium transport in/out via permease (no H+), encoded by NESG_00736-t26_1-p1.
- ATP [cytoplasm] + H2O [cytoplasm] + Magnesium [extracellular] -> ADP [cytoplasm] + H+ [cytoplasm] + Magnesium [cytoplasm] + Phosphate [cytoplasm]. Magnesium transport via ABC system (EC 3.6.3.2), encoded by NESG_01614-t26_1-p1.
- Nickel [cytoplasm] -> Nickel [extracellular]. Nickel transport in/out via permease(noH+), encoded by NESG_00736-t26_1-p1.
- ATP [cytoplasm] + H2O [cytoplasm] + Nickel [extracellular] -> ADP [cytoplasm] + H+ [cytoplasm] + Nickel [cytoplasm] + Phosphate [cytoplasm]. Nickel transport via ABC system (EC 3.6.3.24), no gene assigned.
- R Acetoin [extracellular] + ATP [cytoplasm] + H2O [cytoplasm] -> R Acetoin [cytoplasm] + ADP [cytoplasm] + H+ [cytoplasm] + Phosphate [cytoplasm]. Acetoin transport via ABC system, encoded by NESG_01569-t26_1-p1.
- R Acetoin [cytoplasm] + ATP [cytoplasm] + H2O [cytoplasm] -> R Acetoin [extracellular] + ADP [cytoplasm] + H+ [cytoplasm] + Phosphate [cytoplasm]. Acetoin efflux  via ABC system, encoded by NESG_01569-t26_1-p1.
- ATP [cytoplasm] + Copper [cytoplasm] + H2O [cytoplasm] -> ADP [cytoplasm] + Copper [extracellular] + H+ [cytoplasm] + Phosphate [cytoplasm]. Copper export via ATPase (EC 3.6.3.4), encoded by NESG_01614-t26_1-p1.
- ATP [cytoplasm] + Copper [extracellular] + H2O [cytoplasm] -> ADP [cytoplasm] + Copper [cytoplasm] + H+ [cytoplasm] + Phosphate [cytoplasm]. Copper transport via ABC system (EC 3.6.3.4), no gene assigned.
- H+ [extracellular] + Potassium [extracellular] + Zinc [cytoplasm] -> H+ [cytoplasm] + Potassium [cytoplasm] + Zinc [extracellular]. Zinc transport out via antiport, encoded by NESG_00662-t26_1-p1.
- ATP [cytoplasm] + H2O [cytoplasm] + Zinc [extracellular] -> ADP [cytoplasm] + H+ [cytoplasm] + Phosphate [cytoplasm] + Zinc [cytoplasm]. Zinc transport via ABC system (EC 3.6.3.5), encoded by NESG_01479-t26_1-p1 or NESG_01569-t26_1-p1 or NESG_01668-t26_1-p1.

Genes: NESG_01668-t26_1-p1, NESG_01569-t26_1-p1, NESG_00736-t26_1-p1, NESG_00662-t26_1-p1, NESG_01614-t26_1-p1, NESG_01479-t26_1-p1, NESG_01751-t26_1-p1, NESG_02147-t26_1-p1, NESG_00412-t26_1-p1, NESG_01362-t26_1-p1, NESG_00776-t26_1-p1

Subsystem: Transport